reduced_model_S4 (LewisLabUCSD/iCHO3K): HEPARAN SULFATE DEGRADATION
Organism: an organism or community that the file does not name
27 reactions and 8 genes.

1. heparan sulfate proteoglycan protease, lysosome (endosome) (HSPASEly)
   h2o + heparan sulfate proteoglycan → protein-linked serine residue (glycosaminoglycan attachment site) + heparan sulfate, free chain  (lysosome)

2. N-acetylglucosamine-6-sulfatase, lysosomal (S6TASE1ly)
   h2o + heparan sulfate, free chain ⇌ H+ + sulfate + heparan sulfate, degradation product 1  (lysosome)
   Genes: Gns

3. heparan-N-sulfatase, lysosomal (HS1ly)
   h2o + heparan sulfate, degradation product 1 → H+ + sulfate + heparan sulfate, degradation product 2  (lysosome)
   Genes: Sgsh

4. heparan-glucosaminide N-acetyltransferase, lysosomal (HSAT1ly)
   acetyl-coa [cytosol] + heparan sulfate, degradation product 2 [lysosome] → CoA [cytosol] + H+ [lysosome] + heparan sulfate, degradation product 3 [lysosome]
   Genes: Hgsnat

5. alpha-N-acetylglucosaminidase, lysosomal (GLCNACASE1ly)
   h2o + heparan sulfate, degradation product 3 → n-acetyl-d-glucosamine + heparan sulfate, degradation product 4  (lysosome)
   Genes: Naglu

6. alpha-L-iduronidase, lysosomal (IDOAASE1ly)
   h2o + heparan sulfate, degradation product 4 → l-iduronate + heparan sulfate, degradation product 5  (lysosome)
   Genes: Idua

7. N-acetylglucosamine-6-sulfatase, lysosomal (S6TASE2ly)
   h2o + heparan sulfate, degradation product 5 ⇌ H+ + sulfate + heparan sulfate, degradation product 6  (lysosome)
   Genes: Gns

8. heparan-N-sulfatase, lysosomal (HS2ly)
   h2o + heparan sulfate, degradation product 6 → H+ + sulfate + heparan sulfate, degradation product 7  (lysosome)
   Genes: Sgsh

9. heparan-glucosaminide N-acetyltransferase, lysosomal (HSAT2ly)
   acetyl-coa [cytosol] + heparan sulfate, degradation product 7 [lysosome] → CoA [cytosol] + H+ [lysosome] + heparan sulfate, degradation product 8 [lysosome]
   Genes: Hgsnat

10. alpha-N-acetylglucosaminidase, lysosomal (GLCNACASE2ly)
   h2o + heparan sulfate, degradation product 8 → n-acetyl-d-glucosamine + heparan sulfate, degradation product 9  (lysosome)
   Genes: Naglu

11. beta-glucuronidase, lysosomal (GLCAASE1ly)
   h2o + heparan sulfate, degradation product 9 → d-glucuronate + heparan sulfate, degradation product 10  (lysosome)
   Genes: Hpse or Gusb

12. N-acetylglucosamine-3-sulfatase, lysosomal (S3TASE1ly)
   h2o + heparan sulfate, degradation product 10 ⇌ H+ + sulfate + heparan sulfate, degradation product 11  (lysosome)

13. N-acetylglucosamine-6-sulfatase, lysosomal (S6TASE3ly)
   h2o + heparan sulfate, degradation product 11 ⇌ H+ + sulfate + heparan sulfate, degradation product 12  (lysosome)
   Genes: Gns

14. heparan-N-sulfatase, lysosomal (HS3ly)
   h2o + heparan sulfate, degradation product 12 → H+ + sulfate + heparan sulfate, degradation product 13  (lysosome)
   Genes: Sgsh

15. heparan-glucosaminide N-acetyltransferase, lysosomal (HSAT3ly)
   acetyl-coa [cytosol] + heparan sulfate, degradation product 13 [lysosome] → CoA [cytosol] + H+ [lysosome] + heparan sulfate, degradation product 14 [lysosome]
   Genes: Hgsnat

16. alpha-N-acetylglucosaminidase, lysosomal (GLCNACASE3ly)
   h2o + heparan sulfate, degradation product 14 → n-acetyl-d-glucosamine + heparan sulfate, degradation product 15  (lysosome)
   Genes: Naglu

17. iduronate-2-sulfatase, lysosomal (S2TASE1ly)
   h2o + heparan sulfate, degradation product 15 → H+ + sulfate + heparan sulfate, degradation product 16  (lysosome)
   Genes: Ids

18. alpha-L-iduronidase, lysosomal (IDOAASE2ly)
   h2o + heparan sulfate, degradation product 16 → l-iduronate + heparan sulfate, degradation product 17  (lysosome)
   Genes: Idua

19. N-acetylglucosamine-3-sulfatase, lysosomal (S3TASE2ly)
   h2o + heparan sulfate, degradation product 17 ⇌ H+ + sulfate + heparan sulfate, degradation product 18  (lysosome)

20. heparan-N-sulfatase, lysosomal (HS4ly)
   h2o + heparan sulfate, degradation product 18 → H+ + sulfate + heparan sulfate, degradation product 19  (lysosome)
   Genes: Sgsh

21. heparan-glucosaminide N-acetyltransferase, lysosomal (HSAT4ly)
   acetyl-coa [cytosol] + heparan sulfate, degradation product 19 [lysosome] → CoA [cytosol] + H+ [lysosome] + heparan sulfate, degradation product 20 [lysosome]
   Genes: Hgsnat

22. alpha-N-acetylglucosaminidase, lysosomal (GLCNACASE4ly)
   h2o + heparan sulfate, degradation product 20 → n-acetyl-d-glucosamine + heparan sulfate, degradation product 21  (lysosome)
   Genes: Naglu

23. iduronate-2-sulfatase, lysosomal (S2TASE2ly)
   h2o + heparan sulfate, degradation product 21 → H+ + sulfate + heparan sulfate, degradation product 22  (lysosome)
   Genes: Ids

24. alpha-L-iduronidase, lysosomal (IDOAASE3ly)
   h2o + heparan sulfate, degradation product 22 → l-iduronate + heparan sulfate, degradation product 23  (lysosome)
   Genes: Idua

25. N-acetylglucosamine-3-sulfatase, lysosomal (S3TASE3ly)
   h2o + heparan sulfate, degradation product 23 ⇌ H+ + sulfate + heparan sulfate, degradation product 24  (lysosome)

26. alpha-N-acetylglucosaminidase, lysosomal (GLCNACASE5ly)
   h2o + heparan sulfate, degradation product 24 → n-acetyl-d-glucosamine + heparan sulfate, degradation product 25  (lysosome)
   Genes: Naglu

27. degradation of proteoglycan linkage region, lysosomal (LINKDEG1ly)
   3 h2o + heparan sulfate, degradation product 25 → 2 d-galactose + d-glucuronate + aldehydo-d-xylose  (lysosome)

Genes: Hpse, Gusb, Naglu, Sgsh, Hgsnat, Idua, Ids, Gns